One subsystem of KBase model GCF_000018605.1, a genome-scale metabolic model of Petrotoga mobilis SJ95: 9 reactions and 1 gene.
The model file names no subsystems; reactions are grouped by the subsystem or pathway that their identifiers have in BiGG, VMH, KEGG or MetaCyc, so a group may be only a fragment of its pathway.

1. D-ribulose 5-phosphate formate-lyase (L-3,4-dihydroxybutan-2-one 4-phosphate-forming), EC 4.1.99.12
   D-Ribulose5-phosphate => Formate + H+ + 3-4-dihydroxy-2-butanone4-phosphate  (cytosol)

2. 5-amino-6-(D-ribitylamino)uracil butanedionetransferase, EC 2.5.1.78
   4--1-D-Ribitylamino-5-aminouracil + 3-4-dihydroxy-2-butanone4-phosphate => 2 H2O + Phosphate + H+ + 6-7-Dimethyl-8--1-D-ribityllumazine  (cytosol)

3. 6,7-Dimethyl-8-(1-D-ribityl)lumazine:6,7-dimethyl-8-(1-D-ribityl)lumazine 2,3-butanediyltransferase, EC 2.5.1.9
   H+ + 2 6-7-Dimethyl-8--1-D-ribityllumazine => Riboflavin + 4--1-D-Ribitylamino-5-aminouracil  (cytosol)

4. ATP:riboflavin 5'-phosphotransferase, EC 2.7.1.26
   ATP + Riboflavin <=> ADP + FMN + H+  (cytosol)
   Genes: PMOB_RS08700

5. ATP:FMN adenylyltransferase, EC 2.7.7.2
   ATP + FMN => PPi + FAD  (cytosol)
   Genes: PMOB_RS08700

6. GTP 7,8-8,9-dihydrolase (diphosphate-forming), EC 3.5.4.25
   3 H2O + GTP => PPi + Formate + 3 H+ + 2,5-Diamino-6-(5'-phosphoribosylamino)-4-pyrimidineone  (cytosol)

7. 2,5-Diamino-6-hydroxy-4-(5-phosphoribosylamino)-pyrimidine 2-aminohydrolase, EC 3.5.4.26
   H2O + H+ + 2,5-Diamino-6-(5'-phosphoribosylamino)-4-pyrimidineone => NH3 + 5-Amino-6--5-phosphoribosylaminouracil  (cytosol)

8. 5-amino-6-(5-phosphoribitylamino)uracil:NADP+ 1'-oxidoreductase, EC 1.1.1.193
   NADPH + H+ + 5-Amino-6--5-phosphoribosylaminouracil => NADP + 5-Amino-6--5-phosphoribitylaminouracil  (cytosol)

9. pyrimidine phosphatase, EC 3.1.3.-, 3.1.3.104
   H2O + 5-Amino-6--5-phosphoribitylaminouracil => Phosphate + 4--1-D-Ribitylamino-5-aminouracil  (cytosol)

Subsystem: Riboflavin metabolism